O-glycan degradation in Escherichia coli MS 85 1
Subsystem of AGORA2 Escherichia coli MS 85 1, a genome-scale metabolic model of Escherichia coli MS 85 1, version 2.01. It holds 5 reactions and 3 genes.

reaction | equation | compartment | EC | gene rule | PMID
GD1b synthase | CMP-N-acetyl-beta-neuraminate(2-) + ganglioside GM1 ⇌ CMP + GD1b + proton | cytosol | - | WP_000347235.1 or HMPREF9350_RS17540 | -
GD2 synthase | N-Acetyl-D-galactosaminyl-1,4-beta-N-acetylneuraminyl-2,3-alpha-D- galactosyl-1,4-beta-D-glucosylceramide + CMP-N-acetyl-beta-neuraminate(2-) ⇌ CMP + GD2 + proton | cytosol | - | HMPREF9350_RS17540 or WP_000347235.1 | -
GQ1 synthase | CMP-N-acetyl-beta-neuraminate(2-) + GT1a ⇌ CMP + GQ1 + proton | cytosol | - | HMPREF9350_RS17540 or WP_000347235.1 | -
GT1b synthase | CMP-N-acetyl-beta-neuraminate(2-) + N-acetylneuraminosyl-D-galactosyl-N-acetyl-D-galactosaminyl-(N-acetylneuraminosyl)-D-galactosyl-D-glucosylceramide dianion ⇌ CMP + GT1b + proton | cytosol | - | WP_000347235.1 or HMPREF9350_RS17540 | -
Sialidase, Cytosol (Neu2) | GT1b + Water → N-acetylneuraminate + GD1b | cytosol | - | WP_000871517.1 | -